Fructose and mannose metabolism in Escherichia coli O78:H11 (strain H10407 / ETEC)
Subsystem of Path2Models BMID000000142132, a genome-scale metabolic model of Escherichia coli O78:H11 (strain H10407 / ETEC). It holds 32 reactions and 38 genes.
The model assigns no subsystems; reactions are grouped by the KEGG pathway of their KEGG reaction, so a group may be only a fragment of its pathway. Arrows are two-way because the pipeline did not curate directions.

reaction | equation | compartment | EC | gene rule | PMID
MNXR2184_i: D-fructose-1,6-bisphosphate D-glyceraldehyde-3-phosphate-lyase (glycerone-phosphate-forming) | D-fructofuranose 1,6-bisphosphate(4-) <=> D-glyceraldehyde 3-phosphate + glycerone phosphate | intracellular | 4.1.2.13 | ETEC_2236 or ETEC_3117 | -
MNXR5115_i: D-glyceraldehyde-3-phosphate aldose-ketose-isomerase | glycerone phosphate <=> D-glyceraldehyde 3-phosphate | intracellular | 5.3.1.1 | ETEC_4188 | -
MNXR2185_i: D-Fructose 1-phosphate D-glyceraldehyde-3-phosphate-lyase | D-glyceraldehyde + glycerone phosphate <=> D-fructofuranose 1-phosphate(2-) | intracellular | 4.1.2.13 | ETEC_2236 or ETEC_3117 | -
MNXR59461_i: Protein-N(pai)-phosphohistidine:sugar N(pai)-phosphotransferase | 2 H(+) + Protein histidine + D-fructofuranose 1-phosphate(2-) <=> beta-D-fructofuranose + Protein N(pi)-phospho-L-histidine | intracellular | 2.7.1.69 | ETEC_2302 or ETEC_2304 | -
MNXR35750_i: Protein-N(pai)-phosphohistidine:sugar N(pai)-phosphotransferase | 2 H(+) + Protein histidine + D-sorbitol-6-phosphate <=> D-mannitol + Protein N(pi)-phospho-L-histidine | intracellular | 2.7.1.69 | ETEC_3125 or ETEC_3126 or ETEC_3841 | -
MNXR15097_i: Protein-N(pai)-phosphohistidine:sugar N(pai)-phosphotransferase | 2 H(+) + D-mannopyranose 6-phosphate(2-) + Protein histidine <=> D-mannopyranose + Protein N(pi)-phospho-L-histidine | intracellular | 2.7.1.69 | ETEC_1849 or ETEC_1850 or ETEC_1851 | -
MNXR16296_i: Protein-N(pai)-phosphohistidine:sugar N(pai)-phosphotransferase | 2 H(+) + D-glucitol 6-phosphate + Protein histidine <=> D-glucitol + Protein N(pi)-phospho-L-histidine | intracellular | 2.7.1.69 | ETEC_2893 or ETEC_2894 or ETEC_2895 | -
MNXR2949_i: ATP:D-mannose 6-phosphotransferase | H(+) + D-mannopyranose 6-phosphate(2-) + ADP <=> D-mannopyranose + ATP | intracellular | 2.7.1.1, 2.7.1.7 | ETEC_1849 or ETEC_1850 or ETEC_1851 | -
MNXR56588_i: D-Mannitol:NAD+ 2-oxidoreductase | H(+) + NADH(2-) + beta-D-fructofuranose <=> D-mannitol + NAD(+) | intracellular | 1.1.1.11, 1.1.1.67 | ETEC_2230 | -
MNXR35749_i: D-Mannitol-1-phosphate:NAD+ 5-oxidoreductase | H(+) + NADH(2-) + beta-D-fructofuranose 6-phosphate(2-) <=> NAD(+) + D-sorbitol-6-phosphate | intracellular | 1.1.1.140, 1.1.1.17 | ETEC_3842 | -
MNXR36195_i: D-sorbitol-6-phosphate:NAD 2-oxidoreductase | H(+) + NADH(2-) + beta-D-fructofuranose 6-phosphate(2-) <=> D-glucitol 6-phosphate + NAD(+) | intracellular | 1.1.1.140 | ETEC_2896 | -
MNXR35952_i: ATP:D-fructose 6-phosphotransferase | H(+) + ADP + beta-D-fructofuranose 6-phosphate(2-) <=> beta-D-fructofuranose + ATP | intracellular | 2.7.1.1, 2.7.1.4 | ETEC_0447 | -
MNXR20480_i: ATP:D-fructose 1-phosphotransferase | H(+) + ADP + D-fructofuranose 1-phosphate(2-) <=> beta-D-fructofuranose + ATP | intracellular | 2.7.1.3 | ETEC_2302 or ETEC_2304 | -
MNXR2301_i: ATP:D-fructose-1-phosphate 6-phosphotransferase | H(+) + D-fructofuranose 1,6-bisphosphate(4-) + ADP <=> ATP + D-fructofuranose 1-phosphate(2-) | intracellular | 2.7.1.56 | ETEC_2303 | -
MNXR4634_i: L-Rhamnulose-1-phosphate lactaldehyde-lyase | (S)-lactaldehyde + glycerone phosphate <=> L-rhamnulose 1-phosphate(2-) | intracellular | 4.1.2.19 | ETEC_4172 | -
MNXR4631_i: ATP:L-rhamnulose 1-phosphotransferase | H(+) + L-rhamnulose 1-phosphate(2-) + ADP <=> L-rhamnulose + ATP | intracellular | 2.7.1.5 | ETEC_4174 | -
MNXR4630_i: L-Rhamnose ketol-isomerase | L-rhamnulose <=> L-rhamnopyranose | intracellular | 5.3.1.14 | ETEC_4173 | -
MNXR2194_i: L-Fuculose-1-phosphate lactaldehyde-lyase | (S)-lactaldehyde + glycerone phosphate <=> L-fuculose 1-phosphate(2-) | intracellular | 4.1.2.17 | ETEC_2990 | -
MNXR2193_i: ATP:L-fuculose 1-phosphotransferase | H(+) + L-fuculose 1-phosphate(2-) + ADP <=> L-fuculose + ATP | intracellular | 2.7.1.51 | ETEC_2993 | -
MNXR2192_i: L-fucose aldose-ketose-isomerase | L-fuculose <=> L-fucose | intracellular | 5.3.1.25, 5.3.1.3 | ETEC_2992 | -
MNXR39694_i: ATP:D-fructose-6-phosphate 1-phosphotransferase | H(+) + D-fructofuranose 1,6-bisphosphate(4-) + ADP <=> ATP + beta-D-fructofuranose 6-phosphate(2-) | intracellular | 2.7.1.11 | ETEC_1755 or ETEC_4185 or ETEC_4194 or ETEC_4580 | -
MNXR39683_i: D-Fructose-1,6-bisphosphate 1-phosphohydrolase | H2O + D-fructofuranose 1,6-bisphosphate(4-) <=> beta-D-fructofuranose 6-phosphate(2-) + phosphate | intracellular | 3.1.3.11 | ETEC_4194 or ETEC_4580 or ETEC_1755 or ETEC_4185 | -
MNXR35641_i: D-mannose-6-phosphate aldose-ketose-isomerase | beta-D-fructofuranose 6-phosphate(2-) <=> D-mannopyranose 6-phosphate(2-) | intracellular | 5.3.1.8 | ETEC_1647 | -
MNXR4351_i: D-mannose 6-phosphate 1,6-phosphomutase | alpha-D-mannose 1-phosphate(2-) <=> D-mannopyranose 6-phosphate(2-) | intracellular | 5.4.2.8 | ETEC_2191 | -
MNXR39690_i: diphosphate:D-fructose-6-phosphate 1-phosphotransferase | H(+) + D-fructofuranose 1,6-bisphosphate(4-) + phosphate <=> diphosphate(3-) + beta-D-fructofuranose 6-phosphate(2-) | intracellular | 2.7.1.90 | ETEC_1755 or ETEC_4185 or ETEC_4194 or ETEC_4580 | -
MNXR3412_i: GTP:alpha-D-mannose-1-phosphate guanylyltransferase | H(+) + GTP + alpha-D-mannose 1-phosphate(2-) <=> diphosphate(3-) + GDP-alpha-D-mannose | intracellular | 2.7.7.13 | ETEC_2182 or ETEC_2192 | -
MNXR2783_i: GDP-mannose 4,6-hydro-lyase (GDP-4-dehydro-6-deoxy-D-mannose-forming) | H2O + GDP-4-dehydro-6-deoxy-alpha-D-mannose(2-) <=> GDP-alpha-D-mannose | intracellular | 4.2.1.47 | ETEC_2196 | -
MNXR55693_i: GDP:D-mannose-1-phosphate guanylyltransferase | H(+) + GDP-alpha-D-mannose + phosphate <=> H(+) + GDP(2-) + alpha-D-mannose 1-phosphate(2-) | intracellular | 2.7.7.22 | ETEC_2182 or ETEC_2192 | -
MNXR2597_i: GDP-L-fucose:NADP+ 4-oxidoreductase (3,5-epimerizing) | H(+) + GDP-4-dehydro-6-deoxy-alpha-D-mannose(2-) + NADPH <=> GDP-beta-L-fucose(2-) + NADP(+) | intracellular | 1.1.1.271 | ETEC_2195 | -
MNXR15006_i: R02261 | pyruvate + (S)-lactaldehyde <=> 2-dehydro-3-deoxy-L-rhamnonate | intracellular | 4.1.2.- | ETEC_2379 | -
MNXR8551_i: L-Rhamnonate hydro-lyase | H2O + 2-dehydro-3-deoxy-L-rhamnonate <=> L-rhamnonate | intracellular | 4.2.1.90 | ETEC_2381 | -
MNXR7333_i: alpha-D-mannosyl-3-phosphoglycerate phosphohydrolase | 2-(alpha-D-mannosyl)-D-glycerate + phosphate <=> 2-(alpha-D-mannosyl)-3-phosphonatoglycerate(3-) + H2O | intracellular | 3.1.3.70 | ETEC_2057 | -